Diaphorobacter-nitroreducens (paromita98/RECONSTRUCTION-OF-GENOME-SCALE-METABOLIC-MODEL): fatty acid alpha-oxidation I (plants)
Organism: Diaphorobacter nitroreducens
23 reactions and 10 genes.

1. 2,5-dioxopentanoate:NADP+ 5-oxidoreductase, EC 1.2.1.26
   H2O + NADP + 2,5-Dioxopentanoate <=> 2 H+ + 2-Oxoglutarate + NADPH  (cytosol)
   Genes: NZ_CP016278_1_1146172_1147626 or NZ_CP016278_1_1242320_1243795 or NZ_CP016278_1_2094797_2096215 or NZ_CP016278_1_2209637_2208204 or NZ_CP016278_1_225541_226953 or NZ_CP016278_1_470305_468872 or NZ_CP016278_1_747386_745956
   KEGG R00264; MetaNetX MNXR106443

2. Acetaldehyde:NAD+ oxidoreductase, EC 1.2.1.5
   H2O + NAD + Acetaldehyde => 2 H+ + NADH + Acetate  (cytosol)
   Genes: NZ_CP016278_1_1146172_1147626 or NZ_CP016278_1_1242269_1243768 or NZ_CP016278_1_2094797_2096215 or NZ_CP016278_1_2209637_2208204 or NZ_CP016278_1_225541_226953 or NZ_CP016278_1_747386_745956
   KEGG R00710; MetaNetX MNXR95749

3. 3-aminopropanal:NAD+ oxidoreductase, EC 1.2.1.5
   2 H+ + NADH + beta-Alanine <=> H2O + NAD + 3-Aminopropanal  (cytosol)
   Genes: NZ_CP016278_1_1146172_1147626 or NZ_CP016278_1_1242269_1243768 or NZ_CP016278_1_2094797_2096215 or NZ_CP016278_1_2209637_2208204 or NZ_CP016278_1_225541_226953 or NZ_CP016278_1_747398_745956
   KEGG R00904; MetaNetX MNXR95748

4. D-Glyceraldehyde:NAD+ oxidoreductase, EC 1.2.1.3, 1.1.1.70
   H2O + NAD + D-Glyceraldehyde => 2 H+ + NADH + Glycerate  (cytosol)
   Genes: NZ_CP016278_1_1146172_1147626 or NZ_CP016278_1_1242320_1243795 or NZ_CP016278_1_2094797_2096215 or NZ_CP016278_1_2209637_2208204 or NZ_CP016278_1_225541_226953 or NZ_CP016278_1_747398_745956
   KEGG R01752; MetaNetX MNXR100310

5. 4-Aminobutyraldehyde:NAD+ oxidoreductase, EC 1.2.1.3, 1.1.1.70
   H2O + NADP + 4-Aminobutanal => 2 H+ + NADPH + GABA  (cytosol)
   Genes: NZ_CP016278_1_1146172_1147626 or NZ_CP016278_1_1242320_1243795 or NZ_CP016278_1_2094797_2096215 or NZ_CP016278_1_2209637_2208204 or NZ_CP016278_1_225541_226953 or NZ_CP016278_1_747398_745956
   KEGG R01986; MetaNetX MNXR94991

6. 4-aminobutanal:NAD+ 1-oxidoreductase, EC 1.2.1.3, 1.1.1.70
   H2O + NAD + 4-Aminobutanal => 2 H+ + NADH + GABA  (cytosol)
   Genes: NZ_CP016278_1_1146172_1147626 or NZ_CP016278_1_1242320_1243795 or NZ_CP016278_1_2094797_2096215 or NZ_CP016278_1_2209637_2208204 or NZ_CP016278_1_225541_226953 or NZ_CP016278_1_747398_745956
   KEGG R02549; MetaNetX MNXR95191

7. Indole-3-acetaldehyde:NAD+ oxidoreductase, EC 1.2.1.3, 1.1.1.70
   H2O + NAD + Indoleacetaldehyde <=> 2 H+ + NADH + Indoleacetate  (cytosol)
   Genes: NZ_CP016278_1_1146172_1147626 or NZ_CP016278_1_1242320_1243795 or NZ_CP016278_1_2094797_2096215 or NZ_CP016278_1_2209637_2208204 or NZ_CP016278_1_225541_226953 or NZ_CP016278_1_747398_745956
   KEGG R02678; MetaNetX MNXR95744

8. 2-Propyn-1-al:NAD+ oxidoreductase, EC 1.2.1.3, 1.1.1.70
   H2O + NAD + 2-Propyn-1-al <=> 2 H+ + NADH + Propynoate  (cytosol)
   Genes: NZ_CP016278_1_1146172_1147626 or NZ_CP016278_1_1242320_1243795 or NZ_CP016278_1_2094797_2096215 or NZ_CP016278_1_2209637_2208204 or NZ_CP016278_1_225541_226953 or NZ_CP016278_1_747398_745956
   KEGG R02940; MetaNetX MNXR107839

9. D-Glucuronolactone:NAD+ oxidoreductase, EC 1.2.1.3, 1.1.1.70
   2 H2O + NAD + Glucurone => 3 H+ + NADH + D-Glucarate  (cytosol)
   Genes: NZ_CP016278_1_1146172_1147626 or NZ_CP016278_1_1242320_1243795 or NZ_CP016278_1_2094797_2096215 or NZ_CP016278_1_2209637_2208204 or NZ_CP016278_1_225541_226953 or NZ_CP016278_1_747398_745956
   KEGG R02957; MetaNetX MNXR95753

10. 4-Trimethylammoniobutanal:NAD+ 1-oxidoreductase, EC 1.2.1.47
   H2O + NAD + 4-Trimethylammoniobutanal <=> 2 H+ + NADH + gamma-butyrobetaine  (cytosol)
   Genes: NZ_CP016278_1_1146172_1147626 or NZ_CP016278_1_1242320_1243795 or NZ_CP016278_1_2094770_2096209 or NZ_CP016278_1_2209637_2208204 or NZ_CP016278_1_225541_226953 or NZ_CP016278_1_747386_745956
   KEGG R03283; MetaNetX MNXR108074

11. 3,4-Dihydroxyphenylacetaldehyde:NAD+ oxidoreductase, EC 1.2.1.5
   H2O + NAD + Protocatechuatealdehyde <=> 2 H+ + NADH + Homoprotocatechuate  (cytosol)
   Genes: NZ_CP016278_1_1146172_1147626 or NZ_CP016278_1_1242269_1243768 or NZ_CP016278_1_2094797_2096215 or NZ_CP016278_1_2209637_2208204 or NZ_CP016278_1_225541_226953 or NZ_CP016278_1_470305_468872 or NZ_CP016278_1_747398_745956
   KEGG R03300; MetaNetX MNXR94831

12. (S)-Methylmalonate semialdehyde:NAD+ oxidoreductase, EC 1.2.1.3, 1.1.1.70
   H2O + NAD + 3-Oxo-2-methylpropanoate <=> 2 H+ + NADH + Methylmalonate  (cytosol)
   Genes: NZ_CP016278_1_1146172_1147626 or NZ_CP016278_1_1242320_1243795 or NZ_CP016278_1_2094797_2096215 or NZ_CP016278_1_2209637_2208204 or NZ_CP016278_1_225541_226953 or NZ_CP016278_1_747398_745956

13. Imidazole acetaldehyde:NAD+ oxidoreductase, EC 1.2.1.3, 1.1.1.70
   H2O + NAD + Imidazole acetaldehyde <=> 2 H+ + NADH + 4-Imidazoleacetate  (cytosol)
   Genes: NZ_CP016278_1_1146172_1147626 or NZ_CP016278_1_1242320_1243795 or NZ_CP016278_1_2094797_2096215 or NZ_CP016278_1_2209637_2208204 or NZ_CP016278_1_225541_226953 or NZ_CP016278_1_747398_745956
   KEGG R04065; MetaNetX MNXR95745

14. 3alpha,7alpha-Dihydroxy-5beta-cholestan-26-al:NAD+ oxidoreductase, EC 1.2.1.3, 1.1.1.70
   H2O + NAD + 3alpha,7alpha-Dihydroxy-5beta-cholestan-26-al <=> 2 H+ + NADH + 3alpha,7alpha-Dihydroxy-5beta-cholestanate  (cytosol)
   Genes: NZ_CP016278_1_1146172_1147626 or NZ_CP016278_1_1242320_1243795 or NZ_CP016278_1_2094797_2096215 or NZ_CP016278_1_2209637_2208204 or NZ_CP016278_1_225541_226953 or NZ_CP016278_1_747398_745956
   KEGG R04506; MetaNetX MNXR108934

15. 3,4-Dihydroxymandelaldehyde:NAD+ oxidoreductase, EC 1.2.1.5
   H2O + NAD + 3,4-Dihydroxymandelaldehyde <=> 2 H+ + NADH + Dihydroxymandelic acid  (cytosol)
   Genes: NZ_CP016278_1_1146172_1147626 or NZ_CP016278_1_1242269_1243768 or NZ_CP016278_1_2094797_2096215 or NZ_CP016278_1_2209637_2208204 or NZ_CP016278_1_225541_226953 or NZ_CP016278_1_747386_745956
   KEGG R04882; MetaNetX MNXR109188

16. 3-Methoxy-4-hydroxyphenylglycolaldehyde:NAD+ oxidoreductase, EC 1.2.1.5
   H2O + NAD + 3-Methoxy-4-hydroxyphenylglycolaldehyde <=> 2 H+ + NADH + Vanillylmandelic acid  (cytosol)
   Genes: NZ_CP016278_1_1146172_1147626 or NZ_CP016278_1_1242269_1243768 or NZ_CP016278_1_2094797_2096215 or NZ_CP016278_1_2209637_2208204 or NZ_CP016278_1_225541_226953 or NZ_CP016278_1_747386_745956
   KEGG R04891; MetaNetX MNXR109196

17. 5-Hydroxyindoleacetaldehyde:NAD+ oxidoreductase, EC 1.2.1.3, 1.1.1.70
   H2O + NAD + 5-Hydroxyindoleacetaldehyde <=> 2 H+ + NADH + 5-Hydroxyindoleacetate  (cytosol)
   Genes: NZ_CP016278_1_1146172_1147626 or NZ_CP016278_1_1242320_1243795 or NZ_CP016278_1_2094797_2096215 or NZ_CP016278_1_2209637_2208204 or NZ_CP016278_1_225541_226953 or NZ_CP016278_1_747398_745956
   KEGG R04903; MetaNetX MNXR109205

18. N4-Acetylaminobutanal:NAD+ oxidoreductase, EC 1.2.1.3, 1.1.1.70
   H2O + NAD + N4-Acetylaminobutanal <=> 2 H+ + NADH + 4-Acetamidobutanoate  (cytosol)
   Genes: NZ_CP016278_1_1146172_1147626 or NZ_CP016278_1_1242320_1243795 or NZ_CP016278_1_2094797_2096215 or NZ_CP016278_1_2209637_2208204 or NZ_CP016278_1_225541_226953 or NZ_CP016278_1_747398_745956
   KEGG R05050; MetaNetX MNXR101805

19. Chloroacetaldehyde:NAD+ oxidoreductase, EC 1.2.1.3, 1.1.1.70
   H2O + NAD + 2-Chloroethanal <=> 2 H+ + NADH + Chloroacetic acid  (cytosol)
   Genes: NZ_CP016278_1_1146172_1147626 or NZ_CP016278_1_1242320_1243795 or NZ_CP016278_1_2094797_2096215 or NZ_CP016278_1_2209637_2208204 or NZ_CP016278_1_225541_226953 or NZ_CP016278_1_747398_745956
   KEGG R05286; MetaNetX MNXR109457

20. Aldehyde:NAD+ oxidoreductase, EC 1.2.1.3, 1.1.1.70
   H2O + NAD + Perillaldehyde <=> 2 H+ + NADH + Perillic acid  (cytosol)
   Genes: NZ_CP016278_1_1146172_1147626 or NZ_CP016278_1_1242320_1243795 or NZ_CP016278_1_2094797_2096215 or NZ_CP016278_1_2209637_2208204 or NZ_CP016278_1_225541_226953 or NZ_CP016278_1_747398_745956
   KEGG R06366; MetaNetX MNXR110183

21. 1-octanal dehydrogenase (NAD+), EC 1.2.1.3, 1.1.1.70
   H2O + NAD + octanal <=> 2 H+ + NADH + octanoate  (cytosol)
   Genes: NZ_CP016278_1_1146172_1147626 or NZ_CP016278_1_1242320_1243795 or NZ_CP016278_1_2094797_2096215 or NZ_CP016278_1_2209637_2208204 or NZ_CP016278_1_225541_226953 or NZ_CP016278_1_747398_745956
   MetaNetX MNXR95760

22. fatty aldehyde dehydrogenase, EC 1.2.1.3, 1.1.1.70
   H2O + NAD + 1-Octanal <=> 2 H+ + NADH + octanoate  (cytosol)
   Genes: NZ_CP016278_1_1146172_1147626 or NZ_CP016278_1_1242320_1243795 or NZ_CP016278_1_2094797_2096215 or NZ_CP016278_1_2209637_2208204 or NZ_CP016278_1_225541_226953 or NZ_CP016278_1_747398_745956

23. 3-Butyn-1-al:NAD+ oxidoreductase, EC 1.2.1.3, 1.1.1.70
   H2O + NAD + 3-Butyn-1-al <=> 2 H+ + NADH + 3-Butynoate  (cytosol)
   Genes: NZ_CP016278_1_1146172_1147626 or NZ_CP016278_1_1242320_1243795 or NZ_CP016278_1_2094797_2096215 or NZ_CP016278_1_2209637_2208204 or NZ_CP016278_1_225541_226953 or NZ_CP016278_1_747398_745956

Genes: NZ_CP016278_1_1146172_1147626, NZ_CP016278_1_1242320_1243795, NZ_CP016278_1_2094797_2096215, NZ_CP016278_1_2209637_2208204, NZ_CP016278_1_225541_226953, NZ_CP016278_1_470305_468872, NZ_CP016278_1_747386_745956, NZ_CP016278_1_1242269_1243768, NZ_CP016278_1_747398_745956, NZ_CP016278_1_2094770_2096209